Amino Acid Metabolism in an organism or community that the file does not name
Subsystem of SRR9219898.asm1 (Gibbons-Lab/2021_microbiome_course_data), a genome-scale metabolic model of an organism or community that the file does not name. It holds 44 reactions and 20 genes.
The model file names no subsystems; reactions are grouped by the subsystem or pathway that their identifiers have in BiGG, VMH, KEGG or MetaCyc, so a group may be only a fragment of its pathway.

1. 2 methylbutanal dehydrogenase acid forming (2MBALDH)
   2 methylbutyraldehyde + H2O + NAD+ <=> 2 methyl butanoic acid + 2 H+ + NADH  (cytosol)

2. Acetolactate synthase (ACLS_b), EC 2.2.1.6
   (S)-2-Acetolactate + Thiamine diphosphate <=> Hydroxy ethyl Thiamin diphosphate + Pyruvate  (cytosol)
   Genes: k141_172_4

3. O3-Acetyl-L-serine acetate-lyase (adding hydrogen sulfide) (ACSERHS)
   O-Acetyl-L-serine + Reduced thioredoxin + Thiosulfate => Acetate + L-Cysteine + Sulfite + Oxidized thioredoxin + H+  (cytosol)
   Genes: k141_47_4

4. Aspartate transaminase (ASPTA4)
   2-Oxoglutarate + L-Cysteine => L-Glutamate + Mercaptopyruvate  (cytosol)
   Genes: k141_45_21

5. Aminopeptidase (AMPEP5)
   Ala L glu L + H2O <=> L-Alanine + L-Glutamate  (cytosol)
   Genes: k141_45_99

6. L-alanine dehydrogenase (ALAD_L), EC 1.4.1.1
   L-Alanine + H2O + NAD+ => H+ + NADH + Ammonium + Pyruvate  (cytosol)
   Genes: k141_85_59
   Rhea 18405, 18406; KEGG R00396; MetaNetX MNXR95687

7. Aminopeptidase (AMPEP12)
   Ala-Gln + H2O <=> L-Alanine + L-Glutamine  (cytosol)
   Genes: k141_45_99

8. Aminopeptidase (AMPEP13)
   Ala L asp L + H2O <=> L-Alanine + L-Aspartate  (cytosol)
   Genes: k141_45_99

9. Aminopeptidase (AMPEP14)
   H2O + H+ + Met L ala L C8H16N2O3S <=> L-Alanine + L-Methionine  (cytosol)
   Genes: k141_45_99

10. Aminopeptidase (AMPEP2)
   Ala-L-Thr-L + H2O <=> L-Alanine + L-Threonine  (cytosol)
   Genes: k141_45_99

11. Aminopeptidase (AMPEP4)
   L-alanylglycine + H2O <=> L-Alanine + Glycine  (cytosol)
   Genes: k141_45_99

12. Aminopeptidase (AMPEP6)
   Ala-Leu + H2O <=> L-Alanine + L-Leucine  (cytosol)
   Genes: k141_45_99

13. Aminopeptidase (AMPEP7)
   Ala-His + H2O <=> L-Alanine + L-Histidine  (cytosol)
   Genes: k141_45_99

14. Gly-Leu aminopeptidase (GLYLEUAP)
   Gly-Leu + H2O <=> Glycine + L-Leucine + H+  (cytosol)
   Genes: k141_45_99

15. Aminopeptidase (AMPEP1)
   Gly asn L + H2O <=> L-Asparagine + Glycine  (cytosol)
   Genes: k141_45_99

16. Aminopeptidase (AMPEP10)
   Gly asp L + H2O <=> L-Aspartate + Glycine  (cytosol)
   Genes: k141_45_99

17. Aminopeptidase (AMPEP3)
   Gly-Gln + H2O <=> L-Glutamine + Glycine  (cytosol)
   Genes: k141_45_99

18. Carbamoyl-phosphate synthase (glutamine-hydrolysing) (CBPS_1)
   2 ATP + L-Glutamine + H2O + Bicarbonate => 2 ADP + Carbamoyl phosphate + L-Glutamate + 2 H+ + Phosphate  (cytosol)
   Genes: k141_25_104 and k141_25_105

19. Ornithine carbamoyltransferase (OCBT_2)
   Carbamoyl phosphate + Ornithine <=> L-Citrulline + H+ + Phosphate  (cytosol)
   Genes: k141_235_118

20. Aminopeptidase (AMPEP8)
   Gly glu L + H2O <=> L-Glutamate + Glycine  (cytosol)
   Genes: k141_45_99

21. Aminopeptidase (AMPEP9)
   Gly-Met + H2O <=> Glycine + L-Methionine  (cytosol)
   Genes: k141_45_99

22. Gly-Cys aminopeptidase (GLYCYSAP)
   Gly-Cys + H2O <=> L-Cysteine + Glycine + H+  (cytosol)
   Genes: k141_45_99

23. Gly-Phe aminopeptidase (GLYPHEAP)
   Gly-Phe + H2O <=> Glycine + L-Phenylalanine + H+  (cytosol)
   Genes: k141_45_99

24. Gly-Try aminopeptidase (GLYTYRAP)
   Gly-Tyr + H2O <=> Glycine + L-Tyrosine + H+  (cytosol)
   Genes: k141_45_99

25. Threonine phosphotransferase (STPT2)
   O-Phospho-L-serine + L-Threonine => L-Serine + L-Threonine O-3-phosphate  (cytosol)
   Genes: k141_33_61
   MetaNetX MNXR104600

26. Aminopeptidase (AMPEP11)
   Gly pro L C7H12N2O3 + H2O => Glycine + H+ + L-Proline  (cytosol)
   Genes: k141_45_99

27. Proline oxidase (L-proline, NADP) (PRO1y), EC 1.5.1.2
   NADP+ + L-Proline => 1-Pyrroline-5-carboxylate + 2 H+ + NADPH  (cytosol)
   Genes: k141_48_79
   Rhea 14109, 14110; KEGG R01251; MetaNetX MNXR102302

28. Aminopeptidase (AMPEP15)
   H2O + Proline-histidine-glutamine tripeptide => L-Glutamate + L-Histidine + L-Proline  (cytosol)
   Genes: k141_45_99

29. Aminopeptidase (AMPEP16)
   H2O + Lysine-glutamine-glycine tripeptide => L-Glutamate + Glycine + L-Lysine  (cytosol)
   Genes: k141_45_99

30. Aminopeptidase (AMPEP17)
   Glycine-glycine-glutamine tripeptide + H2O => L-Glutamine + 2 Glycine  (cytosol)
   Genes: k141_45_99

31. Aminopeptidase (AMPEP18)
   H2O + Serine-glutamine-glycine tripeptide => L-Glutamate + Glycine + L-Serine  (cytosol)
   Genes: k141_45_99

32. Aspartate-semialdehyde dehydrogenase (ASAD_1)
   4-Phospho-L-aspartate + NADPH + H+ <=> L-Aspartate 4-semialdehyde + NADP+ + Phosphate  (cytosol)
   Genes: k141_45_50

33. Cystathionine gamma-lyase (CYSGL)
   O-Acetyl-L-serine + L-Homocysteine => Acetate + L-Cystathionine + H+  (cytosol)
   Genes: k141_151_29

34. 3-dehydroquinate synthase (DHQS_2)
   2-Dehydro-3-deoxy-D-arabino-heptonate 7-phosphate => 3-Dehydroquinate + Phosphate  (cytosol)
   Genes: k141_33_51

35. Homocitrate synthase (HCITS)
   Acetyl-CoA + 2-Oxoglutarate + H2O + 2 H+ => CoA + 2 Hydroxybutane 1 2 4 tricarboxylate C7H7O7  (cytosol)
   Genes: k141_25_62
   MetaNetX MNXR100572

36. L-Histidinol NAD oxidoreductase (LHISO)
   L-Histidinol + NAD+ => H+ + L-Histidinal + NADH  (cytosol)
   Genes: k141_140_19

37. L-Histidinal NAD oxidoreductase (LHIST)
   H2O + L-Histidinal + NAD+ => 2 H+ + L-Histidine + NADH  (cytosol)
   Genes: k141_140_19

38. 5-methyltetrahydropteroyltriglutamate methyltransferase (MHPGLUT2)
   S-Adenosyl-L-homocysteine + H+ + 5 Methyltetrahydropteroyltri L glutamate C25H36N8O12 <=> S-Adenosyl-L-methionine + Tetrahydropteroyltri L glutamate C24H34N8O12  (cytosol)
   Genes: k141_149_15

39. Phosphoribosyl-ATP pyrophosphatase (PRATPP_1)
   H2O + 1-(5-Phosphoribosyl)-ATP => Diphosphate + 1-(5-Phosphoribosyl)-AMP + H+  (cytosol)
   Genes: k141_140_25

40. 3-phosphoshikimate 1-carboxyvinyltransferase (PSCVT_1)
   Phosphoenolpyruvate + Shikimate 5-phosphate <=> 5-O-(1-Carboxyvinyl)-3-phosphoshikimate + Phosphate  (cytosol)
   Genes: k141_50_70

41. 2 oxobutanoyl coa phosphotransacetylation (PTAILE)
   2-Methylbutanoyl-CoA + Phosphate => 2 methylbutanoyl p + CoA  (cytosol)
   Genes: k141_45_28

42. 2 methylbutanoyl p acyl kinase (ACKILE)
   2 methylbutanoyl p + ADP => 2 methyl butanoic acid + ATP  (cytosol)
   Genes: k141_45_27

43. PUTA3, EC 1.2.1.88, 1.5.1.12
   L-Glutamate 5-semialdehyde + H2O + NAD+ => L-Glutamate + 2 H+ + NADH  (cytosol)
   Genes: k141_48_79
   Rhea 30235, 30236; KEGG R00245; MetaNetX MNXR103352

44. Phosphoserine:homoserine phosphotransferase (STPT1)
   L-Homoserine + O-Phospho-L-serine => O-Phospho-L-homoserine + L-Serine  (cytosol)
   Genes: k141_33_61
   MetaNetX MNXR104599